One subsystem of Model Exported from COBRA Toolbox (emilpaulitz/PCM), a genome-scale metabolic model of an organism or community that the file does not name: 7 reactions and 2 genes.

- L-Tryptophan [chloroplast] => Melatonin biosynthesis ex-/import constraint [chloroplast] + L-Tryptophan [cytosol]. transport of tryptophan, no gene assigned.
- Melatonin biosynthesis ex-/import constraint [chloroplast] + Serotonin [cytosol] => Serotonin [chloroplast]. transport of serotonin, no gene assigned.
- [FA0705] CoA 2:0 [Acetyl coenzyme A] + Serotonin => CoA + N-Acetylserotonin in the chloroplast. acetyl-CoA:aralkylamine N-acetyltransferase (EC 2.3.1.87), encoded by At1g26220 or At1g32070. Imported from aragem model, gpr from Uniprot
- N-Acetylserotonin [chloroplast] => Melatonin precursor export pseudo metabolite [chloroplast] + N-Acetylserotonin [cytosol]. transport of N-Acetylserotonin, no gene assigned.
- Melatonin biosynthesis ex-/import constraint [chloroplast] + 5-Methoxytryptamine [cytosol] => 5-Methoxytryptamine [chloroplast]. transport of 5-methoxytryptamine, no gene assigned.
- [FA0705] CoA 2:0 [Acetyl coenzyme A] + 5-Methoxytryptamine => CoA + Melatonin in the chloroplast. SNAT reaction producing melatonin, encoded by At1g32070.
- Melatonin [chloroplast] => Melatonin precursor export pseudo metabolite [chloroplast] + Melatonin [cytosol]. transport of melatonin, no gene assigned.

Genes: At1g26220, At1g32070

Subsystem: MetaCyc:serotonin and melatonin biosynthesis II